sucrose biosynthesis III in an organism or community that the file does not name
Subsystem of SRR22360839_bin.3 (ParkinsonLab/Chicken_microbiome), a genome-scale metabolic model of an organism or community that the file does not name. It holds 4 reactions and 1 gene.

1. D-glucose-6-phosphate aldose-ketose-isomerase (rxn00558_c0), EC 5.3.1.9
   D-glucose-6-phosphate <-> D-fructose-6-phosphate  (cytosol)
   Genes: k141_34917_1455_1

2. beta-D-Glucose 6-phosphate ketol-isomerase (rxn02380_c0), EC 5.3.1.9
   beta-D-Glucose 6-phosphate <-> D-fructose-6-phosphate  (cytosol)
   Genes: k141_34917_1455_1

3. alpha-D-Glucose 6-phosphate ketol-isomerase (rxn01977_c0), EC 5.3.1.9
   D-glucose-6-phosphate <-> beta-D-Glucose 6-phosphate  (cytosol)
   Genes: k141_34917_1455_1

4. alpha-D-Glucose 6-phosphate ketol-isomerase (rxn15364_c0), EC 5.3.1.9
   6-O-phosphonato-alpha-D-glucopyranose <-> 6-O-phosphonato-beta-D-fructofuranose  (cytosol)
   Genes: k141_34917_1455_1